R group synthesis in Homo sapiens
Subsystem of GeneralModel (HelikarLab/COMO), a genome-scale metabolic model of Homo sapiens. It holds 10 reactions.

reaction | equation | compartment | EC | gene rule | PMID
ARTCOAL1: R group coenzyme a ligase | R Total Coenzyme A + H2O → R Total + CoA + H+ | cytoplasm | - | - | -
ARTCOAL2: R group coenzyme a ligase | R Total 2 Coenzyme A + H2O → R Total 2 Position + CoA + H+ | cytoplasm | - | - | -
ARTFR208: R group artificial flux | 3 FADH2 [mitochondrion] + 2 H+ [mitochondrion] + 2 NADPH [mitochondrion] + Eicosa-5,8,11,14,17-All-Cis-Pentaenoyl Coenzyme A [cytoplasm] → 1.25 R Group 2 Coenzyme A [cytoplasm] + 3 FAD [mitochondrion] + 2 NADP+ [mitochondrion] | several | - | - | -
RTOT_3: R total flux 3 position | R group 1 Coenzyme A + R Group 2 Coenzyme A → 2 R Total 3 Coenzyme A | cytoplasm | - | - | -
ARTCOAL3: R group coenzyme a ligase | R Total 3 Coenzyme A + H2O → R Total 3 Position + CoA + H+ | cytoplasm | - | - | -
ARTPLM3: R group to palmitate conversion | R Total 3 Coenzyme A → Palmitoyl Coenzyme A (N-C16:0 Coenzyme A) | cytoplasm | - | - | -
ARTPLM1: R group to palmitate conversion | R Total Coenzyme A ⇌ 4 H+ + Palmitoyl Coenzyme A (N-C16:0 Coenzyme A) | cytoplasm | - | - | -
ARTPLM2: R group to palmitate conversion | R Total 2 Coenzyme A ⇌ 4 H+ + Palmitoyl Coenzyme A (N-C16:0 Coenzyme A) | cytoplasm | - | - | -
ARTPLM3m: R group to palmitate conversion | R Total 3 Coenzyme A → Palmitoyl Coenzyme A (N-C16:0 Coenzyme A) | mitochondrion | - | - | -
ARTFR13: R group artificial flux | Myristoyl Coenzyme A → 0.875 R group 1 Coenzyme A | cytoplasm | - | - | -